One subsystem of metaCycRxns (SysBioChalmers/RAVEN), a genome-scale metabolic model of an organism or community that the file does not name: 3 reactions.

- Gentisate + O2 → Maleylpyruvate + H+. Gentisate:oxygen 1,2-oxidoreductase (decyclizing) (EC 1.13.11.4), no gene assigned.
- Maleylpyruvate → 3-Fumarylpyruvate. 3-Maleylpyruvate cis-trans-isomerase (EC 5.2.1.4), no gene assigned.
- 3-Fumarylpyruvate + H2O → Fumarate + H+ + Pyruvate. 3-Fumarylpyruvate acylhydrolase (EC 3.7.1.20), no gene assigned. PMID 2256782.

Subsystem: gentisate degradation I